Propanoate metabolism in Salmonella enterica subsp enterica serovar Typhimurium str STm6
Subsystem of AGORA2 Salmonella enterica subsp enterica serovar Typhimurium str STm6, a genome-scale metabolic model of Salmonella enterica subsp enterica serovar Typhimurium str STm6, version 2.01. It holds 16 reactions and 37 genes.

1. S Propane 1 2 diol dehydratase (12PPDSDH), EC 4.2.1.28
   (S)-propane-1,2-diol -> H2O + Propanal  (cytosol)
   Genes: (B575_RS45175 or WP_001256896.1) or (WP_001090597.1 or B575_RS45165) or (WP_000405048.1 or B575_RS45170)

2. 2-Hydroxybutyrate:NAD+ Oxidoreductase (2HBO), EC 1.1.1.27
   2-Hydroxybutyrate + NAD+ <-> 2-Oxobutanoate + H+ + NADH  (cytosol)
   Genes: B575_RS29090

3. 2-Oxobutanoate formate lyase (OBTFL), EC 2.3.1.54
   2-Oxobutanoate + CoA -> Formate + Propanoyl-CoA  (cytosol)
   Genes: (B575_RS48335 or B575_RS46650 or B575_RS40660 or B575_RS32425) or B575_RS46650

4. 2-Methylcitrate Synthase (MCITS), EC 2.3.3.5
   H2O + Oxaloacetate + Propanoyl-CoA -> 2-methylcitrate(3-) + CoA + H+  (cytosol)
   Genes: (B575_RS49055 or WP_000132749.1) or B575_RS40850

5. 2-methylcitrate dehydratase (MCITD), EC 4.2.1.79
   2-methylcitrate(3-) -> (Z)-but-2-ene-1,2,3-tricarboxylate + H2O  (cytosol)
   Genes: WP_000107071.1 or B575_RS49060

6. 2-methylisocitrate dehydratase (MICITD), EC 4.2.1.99
   (Z)-but-2-ene-1,2,3-tricarboxylate + H2O -> (2S,3R)-3-hydroxybutane-1,2,3-tricarboxylate  (cytosol)

7. methylisocitrate lyase (MCITL2), EC 4.1.3.30
   (2S,3R)-3-hydroxybutane-1,2,3-tricarboxylate <-> Pyruvate + Succinate  (cytosol)
   Genes: B575_RS49050 or WP_000052224.1

8. Malonyl CoA pyruvate carboxytransferase (MALCOAPYRCT)
   Malonyl-CoA + Pyruvate <-> Acetyl-CoA + Oxaloacetate  (cytosol)
   Genes: B575_RS42180

9. S 2 Methyl 3 oxopropanoyl CoA pyruvate carboxyltransferase (PYRCT)
   (S)-methylmalonyl-CoA(5-) + Pyruvate <-> Oxaloacetate + Propanoyl-CoA  (cytosol)
   Genes: B575_RS42180

10. Phosphate acetyltransferase (PTA2), EC 2.3.1.8
   phosphate + Propanoyl-CoA -> CoA + Propanoyl phosphate  (cytosol)
   Genes: B575_RS30090 or WP_000086692.1

11. Propionate kinase (PPAKr), EC 2.7.2.1
   ADP + Propanoyl phosphate <-> ATP + Propionate  (cytosol)
   Genes: (B575_RS46645 or B575_RS30085 or WP_000095689.1) or (WP_001001853.1 or B575_RS46645 or WP_000120647.1) or B575_RS45090 or (WP_000120647.1 or B575_RS46645 or WP_001001853.1)

12. Acetate Coenzyme A Ligase (ADP-Forming) (ACCOAL), EC 6.2.1.13
   ATP + CoA + Propionate -> ADP + phosphate + Propanoyl-CoA  (cytosol)
   Genes: (B575_RS41300 or WP_000083882.1) and (WP_000010229.1 or B575_RS49065)

13. Acetyl Coenzyme A Synthase (Propionate) (ACS2), EC 6.2.1.17
   ATP + CoA + Propionate -> AMP + Propanoyl-CoA + Diphosphate  (cytosol)
   Genes: B575_RS49065 or WP_000010229.1

14. 3-Hydroxypropionate Dehydrogenase (3HPPD), EC 1.1.1.59
   3-hydroxypropionate + NAD+ <-> H+ + 3-oxopropanoate + NADH  (cytosol)
   Genes: B575_RS38105

15. 3-Oxopropanoate:NADP+ oxidoreductase (decarboxylating, CoA-acetylating) (MMSAD5)
   CoA + 3-oxopropanoate + NADP+ <-> H+ + Malonyl-CoA + NADPH  (cytosol)
   Genes: B575_RS28355 or WP_001289141.1 or WP_000799940.1

16. Acetoacetyl Coenzyme A:Acetate Coa-Transferase (AACOAT), EC 6.2.1.16
   Acetoacetate + ATP + CoA -> Acetoacetyl-CoA + AMP + Diphosphate  (cytosol)
   Genes: unknown gene and (B575_RS32125 or WP_000758418.1)

Genes: B575_RS45175, WP_001256896.1, WP_001090597.1, B575_RS45165, WP_000405048.1, B575_RS45170, B575_RS29090, B575_RS38105, B575_RS32125, WP_000758418.1, B575_RS41300, WP_000083882.1, WP_000010229.1, B575_RS49065, B575_RS42180, WP_000107071.1, B575_RS49060, B575_RS49050, WP_000052224.1, B575_RS49055, WP_000132749.1, B575_RS40850, B575_RS28355, WP_001289141.1, WP_000799940.1, B575_RS48335, B575_RS46650, B575_RS40660, B575_RS32425, B575_RS46645, B575_RS30085, WP_000095689.1, WP_001001853.1, WP_000120647.1, B575_RS45090, B575_RS30090, WP_000086692.1